Phosphatidylethanolamine Biosynthesis PE(14:1(9Z)/18:0) (SMP0071316, PW072332)

Organism: Mus musculus
Category: Metabolite Pathway / Metabolic
Propagated by homology from PW015962

Reactions:
1. Ethanolamine + Adenosine triphosphate => Adenosine diphosphate + Hydrogen Ion + O-Phosphoethanolamine; enzyme: Choline kinase alpha (Chka); EC 2.7.1.82
2. Cytidine triphosphate + O-Phosphoethanolamine => CDP-Ethanolamine + Pyrophosphate; enzyme: Ethanolamine-phosphate cytidylyltransferase (Pcyt2); EC 2.7.7.14
3. CDP-Ethanolamine + DG(14:1(9Z)/18:0/0:0) => Cytidine monophosphate + PE(14:1(9Z)/18:0); enzyme: Choline/ethanolaminephosphotransferase 1 (Cept1)
4. Transport: PE(14:1(9Z)/18:0) [Endoplasmic Reticulum Membrane] => PE(14:1(9Z)/18:0) [Mitochondrial Inner Membrane]
5. L-Serine + PC(14:1(9Z)/18:0) => PS(14:1(9Z)/18:0) + Choline; enzyme: Phosphatidylserine synthase 1 (Ptdss1); EC 2.7.8.-
6. Transport: PS(14:1(9Z)/18:0) [Endoplasmic Reticulum Membrane] => PS(14:1(9Z)/18:0) [Mitochondrial Inner Membrane]
7. PS(14:1(9Z)/18:0) => PE(14:1(9Z)/18:0) + Carbon dioxide; enzyme: Phosphatidylserine decarboxylase proenzyme, mitochondrial (Pisd)

Linked pathways:
Phosphatidylcholine Biosynthesis via PC(14:1(9Z)/18:0)

Proteins:
Phosphatidylserine synthase 1 (Ptdss1, Q99LH2); Ethanolamine-phosphate cytidylyltransferase (Pcyt2, Q922E4); Choline kinase alpha (Chka, O54804); Choline/ethanolaminephosphotransferase 1 (Cept1, Q8BGS7); Phosphatidylserine decarboxylase proenzyme, mitochondrial (Pisd, Q8BSF4)

Metabolites:
Adenosine diphosphate; Adenosine triphosphate; CDP-Ethanolamine; Carbon dioxide; Choline; Cytidine monophosphate; Cytidine triphosphate; DG(14:1(9Z)/18:0/0:0); Ethanolamine; Hydrogen Ion; L-Serine; O-Phosphoethanolamine; PC(14:1(9Z)/18:0); PE(14:1(9Z)/18:0); PS(14:1(9Z)/18:0); Pyrophosphate

Description:
Phosphatidylethanolamines (PE) are a class of phospholipids that incorporate a phosphoric acid headgroup into a diacylglycerol backbone. They are the second most abundant phospholipid in eukaryotic cell membranes, and contrary to phosphatidylcholine, it is concentrated with phosphatidylserine in the cell membrane's inner leaflet. In the visualization, all enzymes that are dark green in colour are membrane-localized. The first pathway synthesizes phosphatidylethanolamine from ethanolamine via the Kennedy pathway. First, the cytosol-localized enzyme choline/ethanolamine kinase catalyzes the conversion of choline into phosphocholine. Second, choline-phosphate cytidylyltransferase, localized to the endoplasmic reticulum membrane, catalyzes the conversion of phosphocholine to CDP-choline. Last, choline/ethanolaminephosphotransferase catalyzes phosphatidylcholine biosynthesis from CDP-choline. It requires either magnesium or manganese ions as cofactors. Phosphatidylethanolamine is also synthesized from phosphatidylserine at the mitochondrial inner membrane by phosphatidylserine decarboxylase. Phosphatidylserine, itself, is synthesized using a base-exchange reaction with phosphatidylcholine. This reaction is catalyzed by phosphatidylserine synthase which is located in the endoplasmic reticulum membrane.

References:
PMID 19468303, PMID 15489334, PMID 15161093, PMID 21183079, PMID 10432300, PMID 16141072, PMID 6862014